Pathway: Chlorocyclohexane and chlorobenzene degradation - Methanosarcina siciliae HI350
KEGG pathway msz00361
Organism: Methanosarcina siciliae HI350 (Prokaryotes > Archaea > Methanobacteriota > Methanosarcina)
Projected from a reference pathway through KEGG orthologs, so not all of it need apply to this organism.
Class: Metabolism > Xenobiotics biodegradation and metabolism

[Reactions]
- 2,5-Dichloro-carboxymethylenebut-2-en-4-olide => 2,5-Dichloro-4-oxohex-2-enedioate. 2,5-Dichloro-carboxymethylenebut-2-en-4-olide + H2O <=> 2,5-Dichloro-4-oxohex-2-enedioate (R06835, EC 3.1.1.45). Catalysed by carboxymethylenebutenolidase: MSSIH_1929.
- cis-2-Chloro-4-carboxymethylenebut-2-en-1,4-olide => 2-Chloromaleylacetate. cis-2-Chloro-4-carboxymethylenebut-2-en-1,4-olide + H2O <=> 2-Chloromaleylacetate (R05511, EC 3.1.1.45). Catalysed by carboxymethylenebutenolidase: MSSIH_1929.
- trans-4-Carboxymethylenebut-2-en-4-olide => 2-Maleylacetate. trans-4-Carboxymethylenebut-2-en-4-olide + H2O <=> 2-Maleylacetate (R06838, EC 3.1.1.45). Catalysed by carboxymethylenebutenolidase: MSSIH_1929.
- cis-4-Carboxymethylenebut-2-en-4-olide => 2-Maleylacetate. cis-4-Carboxymethylenebut-2-en-4-olide + H2O <=> 2-Maleylacetate (R03893, EC 3.1.1.45). Catalysed by carboxymethylenebutenolidase: MSSIH_1929.
- Protoanemonin => cis-Acetylacrylate. Protoanemonin + H2O <=> cis-Acetylacrylate (R05510, EC 3.1.1.45). Catalysed by carboxymethylenebutenolidase: MSSIH_1929.
- 2,3,5-Trichlorodienelactone => 2,3,5-Trichloromaleylacetate. 2,3,5-Trichlorodienelactone + H2O <=> 2,3,5-Trichloromaleylacetate (R09136, EC 3.1.1.45). Catalysed by carboxymethylenebutenolidase: MSSIH_1929.
